CoA synthesis in Enterococcus faecium E1039
Subsystem of AGORA2 Enterococcus faecium E1039, a genome-scale metabolic model of Enterococcus faecium E1039, version 2.01. It holds 10 reactions and 11 genes.

- 2-Dehydropantoate ⇌ 3-methyl-2-oxobutanoate + formaldehyde in the cytosol. 2 dehydropantoate formaldehyde lyase 3 methyl 2 oxobutanoate forming, encoded by EFME1039_RS04795. MetaNetX MNXR7147.
- apoprotein + CoA → acyl carrier protein + H+ + adenosine 3,5-bismonophosphate(4-) in the cytosol. acyl-carrier protein synthase (EC 2.7.8.7), encoded by EFME1039_RS13950. MetaNetX MNXR81542.
- 2-Dehydropantoate + H+ + NADPH → NADP+ + (R)-Pantoate in the cytosol. 2-dehydropantoate 2-reductase (EC 1.1.1.169), encoded by 645663.4.1336.peg or 645663.4.1368.peg.
- ATP + (R)-Pantothenate → D-4-Phosphopantothenate + ADP + H+ in the cytosol. Pantothenate Kinase (EC 2.7.1.33), encoded by 645663.4.1809_7.peg. Rhea 16376; KEGG R03018; MetaNetX MNXR103050.
- D-4-Phosphopantothenate + ATP + L-cysteine → N-((R)-4-Phosphopantothenoyl)-L-cysteine + AMP + H+ + Diphosphate in the cytosol. Phosphopantothenate-Cysteine Ligase (EC 6.3.2.-, 6.3.2.5), encoded by EFME1039_RS09995 or EFME1039_RS10000. Rhea 25159; KEGG R04230; MetaNetX MNXR103120.
- N-((R)-4-Phosphopantothenoyl)-L-cysteine + H+ → CO2 + Pantetheine 4-phosphate in the cytosol. Phosphopantothenoylcysteine Decarboxylase (EC 4.1.1.36), encoded by 645663.4.1276.peg. Rhea 16796; KEGG R03269; MetaNetX MNXR103098.
- ATP + H+ + Pantetheine 4-phosphate → Dephospho-CoA + Diphosphate in the cytosol. Phosphopantetheine Adenylyltransferase (Ec 2.7.7.3), encoded by 645663.4.265_15.peg. MetaNetX MNXR4514.
- ATP + Dephospho-CoA → ADP + CoA + H+ in the cytosol. Dephospho Coenzyme A Kinase (EC 2.7.1.24), encoded by 645663.4.1486_12.peg. Rhea 18248; KEGG R00130; MetaNetX MNXR97762.
- ATP + pantetheine ⇌ ADP + H+ + Pantetheine 4-phosphate in the cytosol. ATP:Pantothenate 4-Phosphotransferase (EC 2.7.1.33), encoded by 645663.4.1809_7.peg. MetaNetX MNXR5843.
- D-4-Phosphopantothenate + CTP + L-cysteine → N-((R)-4-Phosphopantothenoyl)-L-cysteine + CMP + H+ + Diphosphate in the cytosol. (R)-4-Phosphopantothenate:L-Cysteine Ligase Ec:6.3.2.5, encoded by 645663.4.1275.peg. MetaNetX MNXR4400.

Genes: EFME1039_RS04795, EFME1039_RS13950, 645663.4.1486_12.peg, 645663.4.1336.peg, 645663.4.1368.peg, 645663.4.1809_7.peg, 645663.4.1276.peg, EFME1039_RS09995, EFME1039_RS10000, 645663.4.265_15.peg, 645663.4.1275.peg